Transport in Rhodotorula toruloides NP11 (part 12 of 12)
Subsystem of Rhodosporidium toruloides-GEM_v1.3.0 (SysBioChalmers/MESBcourse), a genome-scale metabolic model of Rhodotorula toruloides NP11. It holds 2039 reactions and 125 genes.
The model file names no subsystems; reactions are grouped by the subsystem or pathway that their identifiers have in BiGG, VMH, KEGG or MetaCyc, so a group may be only a fragment of its pathway.

1894. phosphatidate (1-18:0, 2-18:2) transport, ER membrane-vacuolar membrane (t_0716)
   phosphatidate (1-18:0, 2-18:2) [endoplasmic reticulum membrane] -> phosphatidate (1-18:0, 2-18:2) [vacuolar membrane]

1895. phosphatidate (1-18:0, 2-18:2) transport, ER membrane-vacuolar membrane (reversible) (t_0716_REV)
   phosphatidate (1-18:0, 2-18:2) [vacuolar membrane] -> phosphatidate (1-18:0, 2-18:2) [endoplasmic reticulum membrane]

1896. phosphatidate (1-18:0, 2-18:2) transport, ER membrane-lipid particle (t_0722)
   phosphatidate (1-18:0, 2-18:2) [endoplasmic reticulum membrane] -> phosphatidate (1-18:0, 2-18:2) [lipid particle]

1897. phosphatidate (1-18:0, 2-18:2) transport, ER membrane-lipid particle (reversible) (t_0722_REV)
   phosphatidate (1-18:0, 2-18:2) [lipid particle] -> phosphatidate (1-18:0, 2-18:2) [endoplasmic reticulum membrane]

1898. phosphatidate (1-18:0, 2-18:3) transport, ER membrane-cell envelope (t_0699)
   phosphatidate (1-18:0, 2-18:3) [endoplasmic reticulum membrane] -> phosphatidate (1-18:0, 2-18:3) [cell envelope]

1899. phosphatidate (1-18:0, 2-18:3) transport, ER membrane-cell envelope (reversible) (t_0699_REV)
   phosphatidate (1-18:0, 2-18:3) [cell envelope] -> phosphatidate (1-18:0, 2-18:3) [endoplasmic reticulum membrane]

1900. phosphatidate (1-18:0, 2-18:3) transport, ER membrane-Golgi membrane (t_0705)
   phosphatidate (1-18:0, 2-18:3) [endoplasmic reticulum membrane] -> phosphatidate (1-18:0, 2-18:3) [Golgi membrane]

1901. phosphatidate (1-18:0, 2-18:3) transport, ER membrane-Golgi membrane (reversible) (t_0705_REV)
   phosphatidate (1-18:0, 2-18:3) [Golgi membrane] -> phosphatidate (1-18:0, 2-18:3) [endoplasmic reticulum membrane]

1902. phosphatidate (1-18:0, 2-18:3) transport, ER membrane-mitochondrial membrane (t_0711)
   phosphatidate (1-18:0, 2-18:3) [endoplasmic reticulum membrane] -> phosphatidate (1-18:0, 2-18:3) [mitochondrial membrane]

1903. phosphatidate (1-18:0, 2-18:3) transport, ER membrane-mitochondrial membrane (reversible) (t_0711_REV)
   phosphatidate (1-18:0, 2-18:3) [mitochondrial membrane] -> phosphatidate (1-18:0, 2-18:3) [endoplasmic reticulum membrane]

1904. phosphatidate (1-18:0, 2-18:3) transport, ER membrane-vacuolar membrane (t_0717)
   phosphatidate (1-18:0, 2-18:3) [endoplasmic reticulum membrane] -> phosphatidate (1-18:0, 2-18:3) [vacuolar membrane]

1905. phosphatidate (1-18:0, 2-18:3) transport, ER membrane-vacuolar membrane (reversible) (t_0717_REV)
   phosphatidate (1-18:0, 2-18:3) [vacuolar membrane] -> phosphatidate (1-18:0, 2-18:3) [endoplasmic reticulum membrane]

1906. phosphatidate (1-18:0, 2-18:3) transport, ER membrane-lipid particle (t_0723)
   phosphatidate (1-18:0, 2-18:3) [endoplasmic reticulum membrane] -> phosphatidate (1-18:0, 2-18:3) [lipid particle]

1907. phosphatidate (1-18:0, 2-18:3) transport, ER membrane-lipid particle (reversible) (t_0723_REV)
   phosphatidate (1-18:0, 2-18:3) [lipid particle] -> phosphatidate (1-18:0, 2-18:3) [endoplasmic reticulum membrane]

1908. phosphatidylcholine (1-16:0, 2-18:2) transport, ER membrane-cell envelope (t_0725)
   phosphatidylcholine (1-16:0, 2-18:2) [endoplasmic reticulum membrane] -> phosphatidylcholine (1-16:0, 2-18:2) [cell envelope]

1909. phosphatidylcholine (1-16:0, 2-18:2) transport, ER membrane-cell envelope (reversible) (t_0725_REV)
   phosphatidylcholine (1-16:0, 2-18:2) [cell envelope] -> phosphatidylcholine (1-16:0, 2-18:2) [endoplasmic reticulum membrane]

1910. phosphatidylcholine (1-16:0, 2-18:2) transport, ER membrane-lipid particle (t_0731)
   phosphatidylcholine (1-16:0, 2-18:2) [endoplasmic reticulum membrane] -> phosphatidylcholine (1-16:0, 2-18:2) [lipid particle]

1911. phosphatidylcholine (1-16:0, 2-18:2) transport, ER membrane-lipid particle (reversible) (t_0731_REV)
   phosphatidylcholine (1-16:0, 2-18:2) [lipid particle] -> phosphatidylcholine (1-16:0, 2-18:2) [endoplasmic reticulum membrane]

1912. phosphatidylcholine (1-16:0, 2-18:2) transport, ER membrane-mitochondrial membrane (t_0737)
   phosphatidylcholine (1-16:0, 2-18:2) [endoplasmic reticulum membrane] -> phosphatidylcholine (1-16:0, 2-18:2) [mitochondrial membrane]

1913. phosphatidylcholine (1-16:0, 2-18:2) transport, ER membrane-mitochondrial membrane (reversible) (t_0737_REV)
   phosphatidylcholine (1-16:0, 2-18:2) [mitochondrial membrane] -> phosphatidylcholine (1-16:0, 2-18:2) [endoplasmic reticulum membrane]

1914. phosphatidylcholine (1-16:0, 2-18:2) [endoplasmic reticulum membrane] SLIME rxn (t_0823)
   phosphatidylcholine (1-16:0, 2-18:2) [endoplasmic reticulum membrane] -> 0.28044 C18:2 chain [cytoplasm] + 0.74205 phosphatidylcholine backbone [cytoplasm] + 0.25642 C16:0 chain [cytoplasm]

1915. phosphatidylcholine (1-16:0, 2-18:3) transport, ER membrane-cell envelope (t_0726)
   phosphatidylcholine (1-16:0, 2-18:3) [endoplasmic reticulum membrane] -> phosphatidylcholine (1-16:0, 2-18:3) [cell envelope]

1916. phosphatidylcholine (1-16:0, 2-18:3) transport, ER membrane-cell envelope (reversible) (t_0726_REV)
   phosphatidylcholine (1-16:0, 2-18:3) [cell envelope] -> phosphatidylcholine (1-16:0, 2-18:3) [endoplasmic reticulum membrane]

1917. phosphatidylcholine (1-16:0, 2-18:3) transport, ER membrane-lipid particle (t_0732)
   phosphatidylcholine (1-16:0, 2-18:3) [endoplasmic reticulum membrane] -> phosphatidylcholine (1-16:0, 2-18:3) [lipid particle]

1918. phosphatidylcholine (1-16:0, 2-18:3) transport, ER membrane-lipid particle (reversible) (t_0732_REV)
   phosphatidylcholine (1-16:0, 2-18:3) [lipid particle] -> phosphatidylcholine (1-16:0, 2-18:3) [endoplasmic reticulum membrane]

1919. phosphatidylcholine (1-16:0, 2-18:3) transport, ER membrane-mitochondrial membrane (t_0738)
   phosphatidylcholine (1-16:0, 2-18:3) [endoplasmic reticulum membrane] -> phosphatidylcholine (1-16:0, 2-18:3) [mitochondrial membrane]

1920. phosphatidylcholine (1-16:0, 2-18:3) transport, ER membrane-mitochondrial membrane (reversible) (t_0738_REV)
   phosphatidylcholine (1-16:0, 2-18:3) [mitochondrial membrane] -> phosphatidylcholine (1-16:0, 2-18:3) [endoplasmic reticulum membrane]

1921. phosphatidylcholine (1-16:0, 2-18:3) [endoplasmic reticulum membrane] SLIME rxn (t_0824)
   phosphatidylcholine (1-16:0, 2-18:3) [endoplasmic reticulum membrane] -> 0.27843 C18:3 chain [cytoplasm] + 0.74004 phosphatidylcholine backbone [cytoplasm] + 0.25642 C16:0 chain [cytoplasm]

1922. phosphatidylcholine (1-18:0, 2-18:2) transport, ER membrane-cell envelope (t_0728)
   phosphatidylcholine (1-18:0, 2-18:2) [endoplasmic reticulum membrane] -> phosphatidylcholine (1-18:0, 2-18:2) [cell envelope]

1923. phosphatidylcholine (1-18:0, 2-18:2) transport, ER membrane-cell envelope (reversible) (t_0728_REV)
   phosphatidylcholine (1-18:0, 2-18:2) [cell envelope] -> phosphatidylcholine (1-18:0, 2-18:2) [endoplasmic reticulum membrane]

1924. phosphatidylcholine (1-18:0, 2-18:2) transport, ER membrane-lipid particle (t_0734)
   phosphatidylcholine (1-18:0, 2-18:2) [endoplasmic reticulum membrane] -> phosphatidylcholine (1-18:0, 2-18:2) [lipid particle]

1925. phosphatidylcholine (1-18:0, 2-18:2) transport, ER membrane-lipid particle (reversible) (t_0734_REV)
   phosphatidylcholine (1-18:0, 2-18:2) [lipid particle] -> phosphatidylcholine (1-18:0, 2-18:2) [endoplasmic reticulum membrane]

1926. phosphatidylcholine (1-18:0, 2-18:2) transport, ER membrane-mitochondrial membrane (t_0740)
   phosphatidylcholine (1-18:0, 2-18:2) [endoplasmic reticulum membrane] -> phosphatidylcholine (1-18:0, 2-18:2) [mitochondrial membrane]

1927. phosphatidylcholine (1-18:0, 2-18:2) transport, ER membrane-mitochondrial membrane (reversible) (t_0740_REV)
   phosphatidylcholine (1-18:0, 2-18:2) [mitochondrial membrane] -> phosphatidylcholine (1-18:0, 2-18:2) [endoplasmic reticulum membrane]

1928. phosphatidylcholine (1-18:0, 2-18:2) [endoplasmic reticulum membrane] SLIME rxn (t_0826)
   phosphatidylcholine (1-18:0, 2-18:2) [endoplasmic reticulum membrane] -> 0.28044 C18:2 chain [cytoplasm] + 0.77011 phosphatidylcholine backbone [cytoplasm] + 0.28448 C18:0 chain [cytoplasm]

1929. phosphatidylcholine (1-18:0, 2-18:3) transport, ER membrane-cell envelope (t_0729)
   phosphatidylcholine (1-18:0, 2-18:3) [endoplasmic reticulum membrane] -> phosphatidylcholine (1-18:0, 2-18:3) [cell envelope]

1930. phosphatidylcholine (1-18:0, 2-18:3) transport, ER membrane-cell envelope (reversible) (t_0729_REV)
   phosphatidylcholine (1-18:0, 2-18:3) [cell envelope] -> phosphatidylcholine (1-18:0, 2-18:3) [endoplasmic reticulum membrane]

1931. phosphatidylcholine (1-18:0, 2-18:3) transport, ER membrane-lipid particle (t_0735)
   phosphatidylcholine (1-18:0, 2-18:3) [endoplasmic reticulum membrane] -> phosphatidylcholine (1-18:0, 2-18:3) [lipid particle]

1932. phosphatidylcholine (1-18:0, 2-18:3) transport, ER membrane-lipid particle (reversible) (t_0735_REV)
   phosphatidylcholine (1-18:0, 2-18:3) [lipid particle] -> phosphatidylcholine (1-18:0, 2-18:3) [endoplasmic reticulum membrane]

1933. phosphatidylcholine (1-18:0, 2-18:3) transport, ER membrane-mitochondrial membrane (t_0741)
   phosphatidylcholine (1-18:0, 2-18:3) [endoplasmic reticulum membrane] -> phosphatidylcholine (1-18:0, 2-18:3) [mitochondrial membrane]

1934. phosphatidylcholine (1-18:0, 2-18:3) transport, ER membrane-mitochondrial membrane (reversible) (t_0741_REV)
   phosphatidylcholine (1-18:0, 2-18:3) [mitochondrial membrane] -> phosphatidylcholine (1-18:0, 2-18:3) [endoplasmic reticulum membrane]

1935. phosphatidylcholine (1-18:0, 2-18:3) [endoplasmic reticulum membrane] SLIME rxn (t_0827)
   phosphatidylcholine (1-18:0, 2-18:3) [endoplasmic reticulum membrane] -> 0.27843 C18:3 chain [cytoplasm] + 0.7681 phosphatidylcholine backbone [cytoplasm] + 0.28448 C18:0 chain [cytoplasm]

1936. phosphatidylethanolamine (1-16:0, 2-18:2) transport, ER membrane-cell envelope (t_0743)
   phosphatidylethanolamine (1-16:0, 2-18:2) [endoplasmic reticulum membrane] -> phosphatidylethanolamine (1-16:0, 2-18:2) [cell envelope]

1937. phosphatidylethanolamine (1-16:0, 2-18:2) transport, ER membrane-cell envelope (reversible) (t_0743_REV)
   phosphatidylethanolamine (1-16:0, 2-18:2) [cell envelope] -> phosphatidylethanolamine (1-16:0, 2-18:2) [endoplasmic reticulum membrane]

1938. phosphatidylethanolamine (1-16:0, 2-18:2) transport, ER membrane-lipid particle (t_0749)
   phosphatidylethanolamine (1-16:0, 2-18:2) [endoplasmic reticulum membrane] -> phosphatidylethanolamine (1-16:0, 2-18:2) [lipid particle]

1939. phosphatidylethanolamine (1-16:0, 2-18:2) transport, ER membrane-lipid particle (reversible) (t_0749_REV)
   phosphatidylethanolamine (1-16:0, 2-18:2) [lipid particle] -> phosphatidylethanolamine (1-16:0, 2-18:2) [endoplasmic reticulum membrane]

1940. phosphatidylethanolamine (1-16:0, 2-18:2) transport, ER membrane-mitochondrial membrane (t_0755)
   phosphatidylethanolamine (1-16:0, 2-18:2) [endoplasmic reticulum membrane] -> phosphatidylethanolamine (1-16:0, 2-18:2) [mitochondrial membrane]

1941. phosphatidylethanolamine (1-16:0, 2-18:2) transport, ER membrane-mitochondrial membrane (reversible) (t_0755_REV)
   phosphatidylethanolamine (1-16:0, 2-18:2) [mitochondrial membrane] -> phosphatidylethanolamine (1-16:0, 2-18:2) [endoplasmic reticulum membrane]

1942. phosphatidylethanolamine (1-16:0, 2-18:2) transport, ER membrane-vacuolar membrane (t_0761)
   phosphatidylethanolamine (1-16:0, 2-18:2) [endoplasmic reticulum membrane] -> phosphatidylethanolamine (1-16:0, 2-18:2) [vacuolar membrane]

1943. phosphatidylethanolamine (1-16:0, 2-18:2) transport, ER membrane-vacuolar membrane (reversible) (t_0761_REV)
   phosphatidylethanolamine (1-16:0, 2-18:2) [vacuolar membrane] -> phosphatidylethanolamine (1-16:0, 2-18:2) [endoplasmic reticulum membrane]

1944. phosphatidylethanolamine (1-16:0, 2-18:2) [endoplasmic reticulum membrane] SLIME rxn (t_0811)
   phosphatidylethanolamine (1-16:0, 2-18:2) [endoplasmic reticulum membrane] -> 0.28044 C18:2 chain [cytoplasm] + 0.71597 phosphatidylethanolamine backbone [cytoplasm] + 0.25642 C16:0 chain [cytoplasm]

1945. phosphatidylethanolamine (1-16:0, 2-18:3) transport, ER membrane-cell envelope (t_0744)
   phosphatidylethanolamine (1-16:0, 2-18:3) [endoplasmic reticulum membrane] -> phosphatidylethanolamine (1-16:0, 2-18:3) [cell envelope]

1946. phosphatidylethanolamine (1-16:0, 2-18:3) transport, ER membrane-cell envelope (reversible) (t_0744_REV)
   phosphatidylethanolamine (1-16:0, 2-18:3) [cell envelope] -> phosphatidylethanolamine (1-16:0, 2-18:3) [endoplasmic reticulum membrane]

1947. phosphatidylethanolamine (1-16:0, 2-18:3) transport, ER membrane-lipid particle (t_0750)
   phosphatidylethanolamine (1-16:0, 2-18:3) [endoplasmic reticulum membrane] -> phosphatidylethanolamine (1-16:0, 2-18:3) [lipid particle]

1948. phosphatidylethanolamine (1-16:0, 2-18:3) transport, ER membrane-lipid particle (reversible) (t_0750_REV)
   phosphatidylethanolamine (1-16:0, 2-18:3) [lipid particle] -> phosphatidylethanolamine (1-16:0, 2-18:3) [endoplasmic reticulum membrane]

1949. phosphatidylethanolamine (1-16:0, 2-18:3) transport, ER membrane-mitochondrial membrane (t_0756)
   phosphatidylethanolamine (1-16:0, 2-18:3) [endoplasmic reticulum membrane] -> phosphatidylethanolamine (1-16:0, 2-18:3) [mitochondrial membrane]

1950. phosphatidylethanolamine (1-16:0, 2-18:3) transport, ER membrane-mitochondrial membrane (reversible) (t_0756_REV)
   phosphatidylethanolamine (1-16:0, 2-18:3) [mitochondrial membrane] -> phosphatidylethanolamine (1-16:0, 2-18:3) [endoplasmic reticulum membrane]

1951. phosphatidylethanolamine (1-16:0, 2-18:3) transport, ER membrane-vacuolar membrane (t_0762)
   phosphatidylethanolamine (1-16:0, 2-18:3) [endoplasmic reticulum membrane] -> phosphatidylethanolamine (1-16:0, 2-18:3) [vacuolar membrane]

1952. phosphatidylethanolamine (1-16:0, 2-18:3) transport, ER membrane-vacuolar membrane (reversible) (t_0762_REV)
   phosphatidylethanolamine (1-16:0, 2-18:3) [vacuolar membrane] -> phosphatidylethanolamine (1-16:0, 2-18:3) [endoplasmic reticulum membrane]

1953. phosphatidylethanolamine (1-16:0, 2-18:3) [endoplasmic reticulum membrane] SLIME rxn (t_0812)
   phosphatidylethanolamine (1-16:0, 2-18:3) [endoplasmic reticulum membrane] -> 0.27843 C18:3 chain [cytoplasm] + 0.71396 phosphatidylethanolamine backbone [cytoplasm] + 0.25642 C16:0 chain [cytoplasm]

1954. phosphatidylethanolamine (1-18:0, 2-18:2) transport, ER membrane-cell envelope (t_0746)
   phosphatidylethanolamine (1-18:0, 2-18:2) [endoplasmic reticulum membrane] -> phosphatidylethanolamine (1-18:0, 2-18:2) [cell envelope]

1955. phosphatidylethanolamine (1-18:0, 2-18:2) transport, ER membrane-cell envelope (reversible) (t_0746_REV)
   phosphatidylethanolamine (1-18:0, 2-18:2) [cell envelope] -> phosphatidylethanolamine (1-18:0, 2-18:2) [endoplasmic reticulum membrane]

1956. phosphatidylethanolamine (1-18:0, 2-18:2) transport, ER membrane-lipid particle (t_0752)
   phosphatidylethanolamine (1-18:0, 2-18:2) [endoplasmic reticulum membrane] -> phosphatidylethanolamine (1-18:0, 2-18:2) [lipid particle]

1957. phosphatidylethanolamine (1-18:0, 2-18:2) transport, ER membrane-lipid particle (reversible) (t_0752_REV)
   phosphatidylethanolamine (1-18:0, 2-18:2) [lipid particle] -> phosphatidylethanolamine (1-18:0, 2-18:2) [endoplasmic reticulum membrane]

1958. phosphatidylethanolamine (1-18:0, 2-18:2) transport, ER membrane-mitochondrial membrane (t_0758)
   phosphatidylethanolamine (1-18:0, 2-18:2) [endoplasmic reticulum membrane] -> phosphatidylethanolamine (1-18:0, 2-18:2) [mitochondrial membrane]

1959. phosphatidylethanolamine (1-18:0, 2-18:2) transport, ER membrane-mitochondrial membrane (reversible) (t_0758_REV)
   phosphatidylethanolamine (1-18:0, 2-18:2) [mitochondrial membrane] -> phosphatidylethanolamine (1-18:0, 2-18:2) [endoplasmic reticulum membrane]

1960. phosphatidylethanolamine (1-18:0, 2-18:2) transport, ER membrane-vacuolar membrane (t_0764)
   phosphatidylethanolamine (1-18:0, 2-18:2) [endoplasmic reticulum membrane] -> phosphatidylethanolamine (1-18:0, 2-18:2) [vacuolar membrane]

1961. phosphatidylethanolamine (1-18:0, 2-18:2) transport, ER membrane-vacuolar membrane (reversible) (t_0764_REV)
   phosphatidylethanolamine (1-18:0, 2-18:2) [vacuolar membrane] -> phosphatidylethanolamine (1-18:0, 2-18:2) [endoplasmic reticulum membrane]

1962. phosphatidylethanolamine (1-18:0, 2-18:2) [endoplasmic reticulum membrane] SLIME rxn (t_0814)
   phosphatidylethanolamine (1-18:0, 2-18:2) [endoplasmic reticulum membrane] -> 0.28044 C18:2 chain [cytoplasm] + 0.74403 phosphatidylethanolamine backbone [cytoplasm] + 0.28448 C18:0 chain [cytoplasm]

1963. phosphatidylethanolamine (1-18:0, 2-18:3) transport, ER membrane-cell envelope (t_0747)
   phosphatidylethanolamine (1-18:0, 2-18:3) [endoplasmic reticulum membrane] -> phosphatidylethanolamine (1-18:0, 2-18:3) [cell envelope]

1964. phosphatidylethanolamine (1-18:0, 2-18:3) transport, ER membrane-cell envelope (reversible) (t_0747_REV)
   phosphatidylethanolamine (1-18:0, 2-18:3) [cell envelope] -> phosphatidylethanolamine (1-18:0, 2-18:3) [endoplasmic reticulum membrane]

1965. phosphatidylethanolamine (1-18:0, 2-18:3) transport, ER membrane-lipid particle (t_0753)
   phosphatidylethanolamine (1-18:0, 2-18:3) [endoplasmic reticulum membrane] -> phosphatidylethanolamine (1-18:0, 2-18:3) [lipid particle]

1966. phosphatidylethanolamine (1-18:0, 2-18:3) transport, ER membrane-lipid particle (reversible) (t_0753_REV)
   phosphatidylethanolamine (1-18:0, 2-18:3) [lipid particle] -> phosphatidylethanolamine (1-18:0, 2-18:3) [endoplasmic reticulum membrane]

1967. phosphatidylethanolamine (1-18:0, 2-18:3) transport, ER membrane-mitochondrial membrane (t_0759)
   phosphatidylethanolamine (1-18:0, 2-18:3) [endoplasmic reticulum membrane] -> phosphatidylethanolamine (1-18:0, 2-18:3) [mitochondrial membrane]

1968. phosphatidylethanolamine (1-18:0, 2-18:3) transport, ER membrane-mitochondrial membrane (reversible) (t_0759_REV)
   phosphatidylethanolamine (1-18:0, 2-18:3) [mitochondrial membrane] -> phosphatidylethanolamine (1-18:0, 2-18:3) [endoplasmic reticulum membrane]

1969. phosphatidylethanolamine (1-18:0, 2-18:3) transport, ER membrane-vacuolar membrane (t_0765)
   phosphatidylethanolamine (1-18:0, 2-18:3) [endoplasmic reticulum membrane] -> phosphatidylethanolamine (1-18:0, 2-18:3) [vacuolar membrane]

1970. phosphatidylethanolamine (1-18:0, 2-18:3) transport, ER membrane-vacuolar membrane (reversible) (t_0765_REV)
   phosphatidylethanolamine (1-18:0, 2-18:3) [vacuolar membrane] -> phosphatidylethanolamine (1-18:0, 2-18:3) [endoplasmic reticulum membrane]

1971. phosphatidylethanolamine (1-18:0, 2-18:3) [endoplasmic reticulum membrane] SLIME rxn (t_0815)
   phosphatidylethanolamine (1-18:0, 2-18:3) [endoplasmic reticulum membrane] -> 0.27843 C18:3 chain [cytoplasm] + 0.74202 phosphatidylethanolamine backbone [cytoplasm] + 0.28448 C18:0 chain [cytoplasm]

1972. phosphatidyl-L-serine (1-16:0, 2-18:2) transport, ER membrane-cell envelope (t_0767)
   phosphatidyl-L-serine (1-16:0, 2-18:2) [endoplasmic reticulum membrane] -> phosphatidyl-L-serine (1-16:0, 2-18:2) [cell envelope]

1973. phosphatidyl-L-serine (1-16:0, 2-18:2) transport, ER membrane-cell envelope (reversible) (t_0767_REV)
   phosphatidyl-L-serine (1-16:0, 2-18:2) [cell envelope] -> phosphatidyl-L-serine (1-16:0, 2-18:2) [endoplasmic reticulum membrane]

1974. phosphatidyl-L-serine (1-16:0, 2-18:2) transport, ER membrane-mitochondrial membrane (t_0773)
   phosphatidyl-L-serine (1-16:0, 2-18:2) [endoplasmic reticulum membrane] -> phosphatidyl-L-serine (1-16:0, 2-18:2) [mitochondrial membrane]

1975. phosphatidyl-L-serine (1-16:0, 2-18:2) transport, ER membrane-mitochondrial membrane (reversible) (t_0773_REV)
   phosphatidyl-L-serine (1-16:0, 2-18:2) [mitochondrial membrane] -> phosphatidyl-L-serine (1-16:0, 2-18:2) [endoplasmic reticulum membrane]

1976. phosphatidyl-L-serine (1-16:0, 2-18:2) transport, ER membrane-vacuolar membrane (t_0779)
   phosphatidyl-L-serine (1-16:0, 2-18:2) [endoplasmic reticulum membrane] -> phosphatidyl-L-serine (1-16:0, 2-18:2) [vacuolar membrane]

1977. phosphatidyl-L-serine (1-16:0, 2-18:2) transport, ER membrane-vacuolar membrane (reversible) (t_0779_REV)
   phosphatidyl-L-serine (1-16:0, 2-18:2) [vacuolar membrane] -> phosphatidyl-L-serine (1-16:0, 2-18:2) [endoplasmic reticulum membrane]

1978. phosphatidyl-L-serine (1-16:0, 2-18:2) [endoplasmic reticulum membrane] SLIME rxn (t_0805)
   phosphatidyl-L-serine (1-16:0, 2-18:2) [endoplasmic reticulum membrane] -> 0.28044 C18:2 chain [cytoplasm] + 0.75998 phosphatidyl-L-serine backbone [endoplasmic reticulum membrane] + 0.25642 C16:0 chain [cytoplasm]

1979. phosphatidyl-L-serine (1-16:0, 2-18:3) transport, ER membrane-cell envelope (t_0768)
   phosphatidyl-L-serine (1-16:0, 2-18:3) [endoplasmic reticulum membrane] -> phosphatidyl-L-serine (1-16:0, 2-18:3) [cell envelope]

1980. phosphatidyl-L-serine (1-16:0, 2-18:3) transport, ER membrane-cell envelope (reversible) (t_0768_REV)
   phosphatidyl-L-serine (1-16:0, 2-18:3) [cell envelope] -> phosphatidyl-L-serine (1-16:0, 2-18:3) [endoplasmic reticulum membrane]

1981. phosphatidyl-L-serine (1-16:0, 2-18:3) transport, ER membrane-mitochondrial membrane (t_0774)
   phosphatidyl-L-serine (1-16:0, 2-18:3) [endoplasmic reticulum membrane] -> phosphatidyl-L-serine (1-16:0, 2-18:3) [mitochondrial membrane]

1982. phosphatidyl-L-serine (1-16:0, 2-18:3) transport, ER membrane-mitochondrial membrane (reversible) (t_0774_REV)
   phosphatidyl-L-serine (1-16:0, 2-18:3) [mitochondrial membrane] -> phosphatidyl-L-serine (1-16:0, 2-18:3) [endoplasmic reticulum membrane]

1983. phosphatidyl-L-serine (1-16:0, 2-18:3) transport, ER membrane-vacuolar membrane (t_0780)
   phosphatidyl-L-serine (1-16:0, 2-18:3) [endoplasmic reticulum membrane] -> phosphatidyl-L-serine (1-16:0, 2-18:3) [vacuolar membrane]

1984. phosphatidyl-L-serine (1-16:0, 2-18:3) transport, ER membrane-vacuolar membrane (reversible) (t_0780_REV)
   phosphatidyl-L-serine (1-16:0, 2-18:3) [vacuolar membrane] -> phosphatidyl-L-serine (1-16:0, 2-18:3) [endoplasmic reticulum membrane]

1985. phosphatidyl-L-serine (1-16:0, 2-18:3) [endoplasmic reticulum membrane] SLIME rxn (t_0806)
   phosphatidyl-L-serine (1-16:0, 2-18:3) [endoplasmic reticulum membrane] -> 0.27843 C18:3 chain [cytoplasm] + 0.75797 phosphatidyl-L-serine backbone [endoplasmic reticulum membrane] + 0.25642 C16:0 chain [cytoplasm]

1986. phosphatidyl-L-serine (1-18:0, 2-18:2) transport, ER membrane-cell envelope (t_0770)
   phosphatidyl-L-serine (1-18:0, 2-18:2) [endoplasmic reticulum membrane] -> phosphatidyl-L-serine (1-18:0, 2-18:2) [cell envelope]

1987. phosphatidyl-L-serine (1-18:0, 2-18:2) transport, ER membrane-cell envelope (reversible) (t_0770_REV)
   phosphatidyl-L-serine (1-18:0, 2-18:2) [cell envelope] -> phosphatidyl-L-serine (1-18:0, 2-18:2) [endoplasmic reticulum membrane]

1988. phosphatidyl-L-serine (1-18:0, 2-18:2) transport, ER membrane-mitochondrial membrane (t_0776)
   phosphatidyl-L-serine (1-18:0, 2-18:2) [endoplasmic reticulum membrane] -> phosphatidyl-L-serine (1-18:0, 2-18:2) [mitochondrial membrane]

1989. phosphatidyl-L-serine (1-18:0, 2-18:2) transport, ER membrane-mitochondrial membrane (reversible) (t_0776_REV)
   phosphatidyl-L-serine (1-18:0, 2-18:2) [mitochondrial membrane] -> phosphatidyl-L-serine (1-18:0, 2-18:2) [endoplasmic reticulum membrane]

1990. phosphatidyl-L-serine (1-18:0, 2-18:2) transport, ER membrane-vacuolar membrane (t_0782)
   phosphatidyl-L-serine (1-18:0, 2-18:2) [endoplasmic reticulum membrane] -> phosphatidyl-L-serine (1-18:0, 2-18:2) [vacuolar membrane]

1991. phosphatidyl-L-serine (1-18:0, 2-18:2) transport, ER membrane-vacuolar membrane (reversible) (t_0782_REV)
   phosphatidyl-L-serine (1-18:0, 2-18:2) [vacuolar membrane] -> phosphatidyl-L-serine (1-18:0, 2-18:2) [endoplasmic reticulum membrane]

1992. phosphatidyl-L-serine (1-18:0, 2-18:2) [endoplasmic reticulum membrane] SLIME rxn (t_0808)
   phosphatidyl-L-serine (1-18:0, 2-18:2) [endoplasmic reticulum membrane] -> 0.28044 C18:2 chain [cytoplasm] + 0.78804 phosphatidyl-L-serine backbone [endoplasmic reticulum membrane] + 0.28448 C18:0 chain [cytoplasm]

1993. phosphatidyl-L-serine (1-18:0, 2-18:3) transport, ER membrane-cell envelope (t_0771)
   phosphatidyl-L-serine (1-18:0, 2-18:3) [endoplasmic reticulum membrane] -> phosphatidyl-L-serine (1-18:0, 2-18:3) [cell envelope]

1994. phosphatidyl-L-serine (1-18:0, 2-18:3) transport, ER membrane-cell envelope (reversible) (t_0771_REV)
   phosphatidyl-L-serine (1-18:0, 2-18:3) [cell envelope] -> phosphatidyl-L-serine (1-18:0, 2-18:3) [endoplasmic reticulum membrane]

1995. phosphatidyl-L-serine (1-18:0, 2-18:3) transport, ER membrane-mitochondrial membrane (t_0777)
   phosphatidyl-L-serine (1-18:0, 2-18:3) [endoplasmic reticulum membrane] -> phosphatidyl-L-serine (1-18:0, 2-18:3) [mitochondrial membrane]

1996. phosphatidyl-L-serine (1-18:0, 2-18:3) transport, ER membrane-mitochondrial membrane (reversible) (t_0777_REV)
   phosphatidyl-L-serine (1-18:0, 2-18:3) [mitochondrial membrane] -> phosphatidyl-L-serine (1-18:0, 2-18:3) [endoplasmic reticulum membrane]

1997. phosphatidyl-L-serine (1-18:0, 2-18:3) transport, ER membrane-vacuolar membrane (t_0783)
   phosphatidyl-L-serine (1-18:0, 2-18:3) [endoplasmic reticulum membrane] -> phosphatidyl-L-serine (1-18:0, 2-18:3) [vacuolar membrane]

1998. phosphatidyl-L-serine (1-18:0, 2-18:3) transport, ER membrane-vacuolar membrane (reversible) (t_0783_REV)
   phosphatidyl-L-serine (1-18:0, 2-18:3) [vacuolar membrane] -> phosphatidyl-L-serine (1-18:0, 2-18:3) [endoplasmic reticulum membrane]

1999. phosphatidyl-L-serine (1-18:0, 2-18:3) [endoplasmic reticulum membrane] SLIME rxn (t_0809)
   phosphatidyl-L-serine (1-18:0, 2-18:3) [endoplasmic reticulum membrane] -> 0.27843 C18:3 chain [cytoplasm] + 0.78603 phosphatidyl-L-serine backbone [endoplasmic reticulum membrane] + 0.28448 C18:0 chain [cytoplasm]

2000. TAG (1-16:0, 2-18:2, 3-16:0) transport, ER membrane-lipid particle (t_0787)
   triglyceride (1-16:0, 2-18:2, 3-16:0) [endoplasmic reticulum membrane] -> triglyceride (1-16:0, 2-18:2, 3-16:0) [lipid particle]

2001. TAG (1-16:0, 2-18:2, 3-16:0) transport, ER membrane-lipid particle (reversible) (t_0787_REV)
   triglyceride (1-16:0, 2-18:2, 3-16:0) [lipid particle] -> triglyceride (1-16:0, 2-18:2, 3-16:0) [endoplasmic reticulum membrane]

2002. triglyceride (1-16:0, 2-18:2, 3-16:0) [endoplasmic reticulum membrane] SLIME rxn (t_0831)
   triglyceride (1-16:0, 2-18:2, 3-16:0) [endoplasmic reticulum membrane] -> 0.28044 C18:2 chain [cytoplasm] + 0.83133 triglyceride backbone [cytoplasm] + 0.51284 C16:0 chain [cytoplasm]

2003. TAG (1-16:0, 2-18:2, 3-18:0) transport, ER membrane-lipid particle (t_0788)
   triglyceride (1-16:0, 2-18:2, 3-18:0) [endoplasmic reticulum membrane] -> triglyceride (1-16:0, 2-18:2, 3-18:0) [lipid particle]

2004. TAG (1-16:0, 2-18:2, 3-18:0) transport, ER membrane-lipid particle (reversible) (t_0788_REV)
   triglyceride (1-16:0, 2-18:2, 3-18:0) [lipid particle] -> triglyceride (1-16:0, 2-18:2, 3-18:0) [endoplasmic reticulum membrane]

2005. triglyceride (1-16:0, 2-18:2, 3-18:0) [endoplasmic reticulum membrane] SLIME rxn (t_0832)
   triglyceride (1-16:0, 2-18:2, 3-18:0) [endoplasmic reticulum membrane] -> 0.28044 C18:2 chain [cytoplasm] + 0.85939 triglyceride backbone [cytoplasm] + 0.25642 C16:0 chain [cytoplasm] + 0.28448 C18:0 chain [cytoplasm]

2006. TAG (1-16:0, 2-18:2, 3-18:1) transport, ER membrane-lipid particle (t_0789)
   triglyceride (1-16:0, 2-18:2, 3-18:1) [endoplasmic reticulum membrane] -> triglyceride (1-16:0, 2-18:2, 3-18:1) [lipid particle]

2007. TAG (1-16:0, 2-18:2, 3-18:1) transport, ER membrane-lipid particle (reversible) (t_0789_REV)
   triglyceride (1-16:0, 2-18:2, 3-18:1) [lipid particle] -> triglyceride (1-16:0, 2-18:2, 3-18:1) [endoplasmic reticulum membrane]

2008. triglyceride (1-16:0, 2-18:2, 3-18:1) [endoplasmic reticulum membrane] SLIME rxn (t_0833)
   triglyceride (1-16:0, 2-18:2, 3-18:1) [endoplasmic reticulum membrane] -> 0.28044 C18:2 chain [cytoplasm] + 0.85737 triglyceride backbone [cytoplasm] + 0.25642 C16:0 chain [cytoplasm] + 0.28246 C18:1 chain [cytoplasm]

2009. TAG (1-16:0, 2-18:3, 3-16:0) transport, ER membrane-lipid particle (t_0790)
   triglyceride (1-16:0, 2-18:3, 3-16:0) [endoplasmic reticulum membrane] -> triglyceride (1-16:0, 2-18:3, 3-16:0) [lipid particle]

2010. TAG (1-16:0, 2-18:3, 3-16:0) transport, ER membrane-lipid particle (reversible) (t_0790_REV)
   triglyceride (1-16:0, 2-18:3, 3-16:0) [lipid particle] -> triglyceride (1-16:0, 2-18:3, 3-16:0) [endoplasmic reticulum membrane]

2011. triglyceride (1-16:0, 2-18:3, 3-16:0) [endoplasmic reticulum membrane] SLIME rxn (t_0834)
   triglyceride (1-16:0, 2-18:3, 3-16:0) [endoplasmic reticulum membrane] -> 0.27843 C18:3 chain [cytoplasm] + 0.82932 triglyceride backbone [cytoplasm] + 0.51284 C16:0 chain [cytoplasm]

2012. TAG (1-16:0, 2-18:3, 3-18:0) transport, ER membrane-lipid particle (t_0791)
   triglyceride (1-16:0, 2-18:3, 3-18:0) [endoplasmic reticulum membrane] -> triglyceride (1-16:0, 2-18:3, 3-18:0) [lipid particle]

2013. TAG (1-16:0, 2-18:3, 3-18:0) transport, ER membrane-lipid particle (reversible) (t_0791_REV)
   triglyceride (1-16:0, 2-18:3, 3-18:0) [lipid particle] -> triglyceride (1-16:0, 2-18:3, 3-18:0) [endoplasmic reticulum membrane]

2014. triglyceride (1-16:0, 2-18:3, 3-18:0) [endoplasmic reticulum membrane] SLIME rxn (t_0835)
   triglyceride (1-16:0, 2-18:3, 3-18:0) [endoplasmic reticulum membrane] -> 0.27843 C18:3 chain [cytoplasm] + 0.85738 triglyceride backbone [cytoplasm] + 0.25642 C16:0 chain [cytoplasm] + 0.28448 C18:0 chain [cytoplasm]

2015. TAG (1-16:0, 2-18:3, 3-18:1) transport, ER membrane-lipid particle (t_0792)
   triglyceride (1-16:0, 2-18:3, 3-18:1) [endoplasmic reticulum membrane] -> triglyceride (1-16:0, 2-18:3, 3-18:1) [lipid particle]

2016. TAG (1-16:0, 2-18:3, 3-18:1) transport, ER membrane-lipid particle (reversible) (t_0792_REV)
   triglyceride (1-16:0, 2-18:3, 3-18:1) [lipid particle] -> triglyceride (1-16:0, 2-18:3, 3-18:1) [endoplasmic reticulum membrane]

2017. triglyceride (1-16:0, 2-18:3, 3-18:1) [endoplasmic reticulum membrane] SLIME rxn (t_0836)
   triglyceride (1-16:0, 2-18:3, 3-18:1) [endoplasmic reticulum membrane] -> 0.27843 C18:3 chain [cytoplasm] + 0.85536 triglyceride backbone [cytoplasm] + 0.25642 C16:0 chain [cytoplasm] + 0.28246 C18:1 chain [cytoplasm]

2018. TAG (1-18:0, 2-18:2, 3-16:0) transport, ER membrane-lipid particle (t_0796)
   triglyceride (1-18:0, 2-18:2, 3-16:0) [endoplasmic reticulum membrane] -> triglyceride (1-18:0, 2-18:2, 3-16:0) [lipid particle]

2019. TAG (1-18:0, 2-18:2, 3-16:0) transport, ER membrane-lipid particle (reversible) (t_0796_REV)
   triglyceride (1-18:0, 2-18:2, 3-16:0) [lipid particle] -> triglyceride (1-18:0, 2-18:2, 3-16:0) [endoplasmic reticulum membrane]

2020. triglyceride (1-18:0, 2-18:2, 3-16:0) [endoplasmic reticulum membrane] SLIME rxn (t_0840)
   triglyceride (1-18:0, 2-18:2, 3-16:0) [endoplasmic reticulum membrane] -> 0.28044 C18:2 chain [cytoplasm] + 0.85939 triglyceride backbone [cytoplasm] + 0.25642 C16:0 chain [cytoplasm] + 0.28448 C18:0 chain [cytoplasm]

2021. TAG (1-18:0, 2-18:2, 3-18:0) transport, ER membrane-lipid particle (t_0797)
   triglyceride (1-18:0, 2-18:2, 3-18:0) [endoplasmic reticulum membrane] -> triglyceride (1-18:0, 2-18:2, 3-18:0) [lipid particle]

2022. TAG (1-18:0, 2-18:2, 3-18:0) transport, ER membrane-lipid particle (reversible) (t_0797_REV)
   triglyceride (1-18:0, 2-18:2, 3-18:0) [lipid particle] -> triglyceride (1-18:0, 2-18:2, 3-18:0) [endoplasmic reticulum membrane]

2023. triglyceride (1-18:0, 2-18:2, 3-18:0) [endoplasmic reticulum membrane] SLIME rxn (t_0841)
   triglyceride (1-18:0, 2-18:2, 3-18:0) [endoplasmic reticulum membrane] -> 0.28044 C18:2 chain [cytoplasm] + 0.88745 triglyceride backbone [cytoplasm] + 0.56896 C18:0 chain [cytoplasm]

2024. TAG (1-18:0, 2-18:2, 3-18:1) transport, ER membrane-lipid particle (t_0798)
   triglyceride (1-18:0, 2-18:2, 3-18:1) [endoplasmic reticulum membrane] -> triglyceride (1-18:0, 2-18:2, 3-18:1) [lipid particle]

2025. TAG (1-18:0, 2-18:2, 3-18:1) transport, ER membrane-lipid particle (reversible) (t_0798_REV)
   triglyceride (1-18:0, 2-18:2, 3-18:1) [lipid particle] -> triglyceride (1-18:0, 2-18:2, 3-18:1) [endoplasmic reticulum membrane]

2026. triglyceride (1-18:0, 2-18:2, 3-18:1) [endoplasmic reticulum membrane] SLIME rxn (t_0842)
   triglyceride (1-18:0, 2-18:2, 3-18:1) [endoplasmic reticulum membrane] -> 0.28044 C18:2 chain [cytoplasm] + 0.88543 triglyceride backbone [cytoplasm] + 0.28448 C18:0 chain [cytoplasm] + 0.28246 C18:1 chain [cytoplasm]

2027. TAG (1-18:0, 2-18:3, 3-16:0) transport, ER membrane-lipid particle (t_0799)
   triglyceride (1-18:0, 2-18:3, 3-16:0) [endoplasmic reticulum membrane] -> triglyceride (1-18:0, 2-18:3, 3-16:0) [lipid particle]

2028. TAG (1-18:0, 2-18:3, 3-16:0) transport, ER membrane-lipid particle (reversible) (t_0799_REV)
   triglyceride (1-18:0, 2-18:3, 3-16:0) [lipid particle] -> triglyceride (1-18:0, 2-18:3, 3-16:0) [endoplasmic reticulum membrane]

2029. triglyceride (1-18:0, 2-18:3, 3-16:0) [endoplasmic reticulum membrane] SLIME rxn (t_0843)
   triglyceride (1-18:0, 2-18:3, 3-16:0) [endoplasmic reticulum membrane] -> 0.27843 C18:3 chain [cytoplasm] + 0.85738 triglyceride backbone [cytoplasm] + 0.25642 C16:0 chain [cytoplasm] + 0.28448 C18:0 chain [cytoplasm]

2030. TAG (1-18:0, 2-18:3, 3-18:0) transport, ER membrane-lipid particle (t_0800)
   triglyceride (1-18:0, 2-18:3, 3-18:0) [endoplasmic reticulum membrane] -> triglyceride (1-18:0, 2-18:3, 3-18:0) [lipid particle]

2031. TAG (1-18:0, 2-18:3, 3-18:0) transport, ER membrane-lipid particle (reversible) (t_0800_REV)
   triglyceride (1-18:0, 2-18:3, 3-18:0) [lipid particle] -> triglyceride (1-18:0, 2-18:3, 3-18:0) [endoplasmic reticulum membrane]

2032. triglyceride (1-18:0, 2-18:3, 3-18:0) [endoplasmic reticulum membrane] SLIME rxn (t_0844)
   triglyceride (1-18:0, 2-18:3, 3-18:0) [endoplasmic reticulum membrane] -> 0.27843 C18:3 chain [cytoplasm] + 0.88544 triglyceride backbone [cytoplasm] + 0.56896 C18:0 chain [cytoplasm]

2033. TAG (1-18:0, 2-18:3, 3-18:1) transport, ER membrane-lipid particle (t_0801)
   triglyceride (1-18:0, 2-18:3, 3-18:1) [endoplasmic reticulum membrane] -> triglyceride (1-18:0, 2-18:3, 3-18:1) [lipid particle]

2034. TAG (1-18:0, 2-18:3, 3-18:1) transport, ER membrane-lipid particle (reversible) (t_0801_REV)
   triglyceride (1-18:0, 2-18:3, 3-18:1) [lipid particle] -> triglyceride (1-18:0, 2-18:3, 3-18:1) [endoplasmic reticulum membrane]

2035. triglyceride (1-18:0, 2-18:3, 3-18:1) [endoplasmic reticulum membrane] SLIME rxn (t_0845)
   triglyceride (1-18:0, 2-18:3, 3-18:1) [endoplasmic reticulum membrane] -> 0.27843 C18:3 chain [cytoplasm] + 0.88342 triglyceride backbone [cytoplasm] + 0.28448 C18:0 chain [cytoplasm] + 0.28246 C18:1 chain [cytoplasm]

2036. 1-acyl-sn-glycerol 3-phosphate (16:0) transport, ER membrane-vacuolar membrane (t_0802)
   1-acyl-sn-glycerol 3-phosphate (16:0) [endoplasmic reticulum membrane] -> 1-acyl-sn-glycerol 3-phosphate (16:0) [vacuolar membrane]

2037. 1-acyl-sn-glycerol 3-phosphate (16:0) transport, ER membrane-vacuolar membrane (reversible) (t_0802_REV)
   1-acyl-sn-glycerol 3-phosphate (16:0) [vacuolar membrane] -> 1-acyl-sn-glycerol 3-phosphate (16:0) [endoplasmic reticulum membrane]

2038. 1-acyl-sn-glycerol 3-phosphate (18:0) transport, ER membrane-vacuolar membrane (t_0803)
   1-acyl-sn-glycerol 3-phosphate (18:0) [endoplasmic reticulum membrane] -> 1-acyl-sn-glycerol 3-phosphate (18:0) [vacuolar membrane]

2039. 1-acyl-sn-glycerol 3-phosphate (18:0) transport, ER membrane-vacuolar membrane (reversible) (t_0803_REV)
   1-acyl-sn-glycerol 3-phosphate (18:0) [vacuolar membrane] -> 1-acyl-sn-glycerol 3-phosphate (18:0) [endoplasmic reticulum membrane]